A KEGG organism pathway
Organism: Sphingobium sp. AntQ-1 (Prokaryotes > Bacteria > Alphaproteobacteria > Sphingobium)
The steps and any description are KEGG's general ones. This genome's genes are matched to them by orthology.
Only part of this genome's gene assignments is listed here.

Reaction sequence 1:
Step 1: Sulfate => Adenylyl sulfate. ATP + Sulfate <=> Diphosphate + Adenylyl sulfate (R00529, EC 2.7.7.4). Catalysed by bifunctional enzyme CysN/CysC: cysNC (sphantq_04121); sulfate adenylyltransferase subunit 2: cysD (sphantq_04122).
Step 2: Adenylyl sulfate => 3'-Phosphoadenylyl sulfate. ATP + Adenylyl sulfate <=> ADP + 3'-Phosphoadenylyl sulfate (R00509, EC 2.7.1.25). Catalysed by bifunctional enzyme CysN/CysC: cysNC.
Step 3: 3'-Phosphoadenylyl sulfate => Sulfite. Thioredoxin + 3'-Phosphoadenylyl sulfate <=> Thioredoxin disulfide + Sulfite + Adenosine 3',5'-bisphosphate (R02021, EC 1.8.4.8). Catalysed by phosphoadenosine phosphosulfate reductase: cysH (sphantq_00766).
Step 4: Sulfite => Hydrogen sulfide. Hydrogen sulfide + 3 NADP+ + 3 H2O <=> Sulfite + 3 NADPH + 3 H+ (R00858, EC 1.8.1.2). Catalysed by sulfite reductase (NADPH) hemoprotein beta-component: sir (sphantq_00764).

Further reactions:
* Hydrogen sulfide => L-Cysteine. O-Acetyl-L-serine + Hydrogen sulfide <=> L-Cysteine + Acetate (R00897, EC 2.5.1.47). Catalysed by cysteine synthase: cysK_1 (sphantq_01069), cysK_2 (sphantq_01180).

The pathway described above: Sulfur cycle - Sphingobium sp. AntQ-1
KEGG pathway spag01320
Class: Pathway map

Modules complete in this genome:
* Cysteine biosynthesis, serine => cysteine (M00021)
